Ubiquinone and other terpenoid-quinone biosynthesis in Xenorhabdus doucetiae
Subsystem of KBase model GCF_000968195.1, a genome-scale metabolic model of Xenorhabdus doucetiae. It holds 17 reactions and 17 genes.
The model file names no subsystems; reactions are grouped by the subsystem or pathway that their identifiers have in BiGG, VMH, KEGG or MetaCyc, so a group may be only a fragment of its pathway.

- 2-Oxoglutarate + L-Tyrosine <=> L-Glutamate + p-hydroxyphenylpyruvate in the cytosol. L-Tyrosine:2-oxoglutarate aminotransferase (EC 2.6.1.1, 2.6.1.5, 2.6.1.57), encoded by (XDD1_RS07350 and XDD1_RS01875) or XDD1_RS14910 or XDD1_RS07060.
- Chorismate => Pyruvate + 4-Hydroxybenzoate in the cytosol. chorismate pyruvate-lyase (4-hydroxybenzoate-forming) (EC 4.1.3.40), encoded by XDD1_RS15050.
- 4-Hydroxybenzoate + Solanesyl diphosphate <=> PPi + H+ + Nonaprenyl-4-hydroxybenzoate in the cytosol. solanesyl-diphosphate:4-hydroxybenzoate nonaprenyltransferase (EC 2.5.1.39), encoded by XDD1_RS15045.
- 4-Hydroxybenzoate + Farnesylfarnesylgeraniol => PPi + H+ + 3-Octaprenyl-4-hydroxybenzoate in the cytosol. all-trans-octaprenyl-diphosphate:4-hydroxybenzoate 3-octaprenyltransferase (EC 2.5.1.-, 2.5.1.39), encoded by XDD1_RS15045.
- H+ + 3-Octaprenyl-4-hydroxybenzoate => CO2 + 2-Octaprenylphenol in the cytosol. 3-octaprenyl-4-hydroxybenzoate carboxy-lyase (EC 4.1.1.-), encoded by XDD1_RS14730 or XDD1_RS12275.
- NADPH + O2 + H+ + 2-Octaprenylphenol => H2O + NADP + 2-Octaprenyl-6-hydroxyphenol in the cytosol. rxn03394 (EC 1.14.13.-), encoded by XDD1_RS14760.
- S-Adenosyl-L-methionine + 2-Octaprenyl-6-hydroxyphenol <=> S-Adenosyl-homocysteine + H+ + 2-Octaprenyl-6-methoxyphenol in the cytosol. S-adenosyl-L-methionine:3-(all-trans-octaprenyl)benzene-1,2-diol 2-O-methyltransferase (EC 2.1.1.222), encoded by XDD1_RS11790.
- S-Adenosyl-L-methionine + 2-Octaprenyl-3-methyl-5-hydroxy-6-methoxy-1,4-benzoquinone <=> S-Adenosyl-homocysteine + H+ + Ubiquinone-8 in the cytosol. 3-demethylubiquinone-9 3-o-methyltransferase (EC 2.1.1.64), encoded by XDD1_RS11790.
- Chorismate <=> Isochorismate in the cytosol. Chorismate hydroxymutase (EC 5.4.4.2, 5.4.99.6), encoded by XDD1_RS11860 or XDD1_RS11860.
- 2-Oxoglutarate + H+ + Isochorismate => CO2 + 2-Succinyl-5-enolpyruvyl-6-hydroxy-3-cyclohexene-1-carboxylate in the cytosol. 2-succinyl-5-enolpyruvyl-6-hydroxy-3-cyclohexene-1-carboxylate synthase (EC 2.2.1.9), encoded by XDD1_RS11855.
- 2-Succinyl-5-enolpyruvyl-6-hydroxy-3-cyclohexene-1-carboxylate => Pyruvate + SHCHC in the cytosol. 2-succinyl-6-hydroxy-2,4-cyclohexadiene-1-carboxylate synthase (EC 4.2.99.20), encoded by XDD1_RS11850.
- SHCHC => H2O + Succinylbenzoate in the cytosol. (1R,6R)-6-hydroxy-2-succinylcyclohexa-2,4-diene-1-carboxylate hydrolyase (2-succinylbenzoate-forming) (EC 4.2.1.113), encoded by XDD1_RS11840.
- ATP + CoA + Succinylbenzoate => PPi + AMP + H+ + Succinylbenzoyl-CoA in the cytosol. O-Succinylbenzoate:CoA ligase (AMP-forming) (EC 6.2.1.26), encoded by XDD1_RS11835.
- Succinylbenzoyl-CoA => CoA + 1-4-Dihydroxy-2-naphthoate in the cytosol. O-Succinylbenzoyl-CoA 1,4-dihydroxy-2-naphthoate-lyase (EC 4.1.3.36), encoded by XDD1_RS11845.
- H+ + Succinylbenzoyl-CoA => H2O + 1,4-Dihydroxy-2-naphthoyl-CoA in the cytosol. 4-(2-carboxyphenyl)-4-oxobutanoyl-CoA dehydratase (cyclizing) (EC 4.1.3.36), encoded by XDD1_RS11845.
- S-Adenosyl-L-methionine + 2-Octaprenyl-6-methoxy-1,4-benzoquinone => S-Adenosyl-homocysteine + H+ + 2-Octaprenyl-3-methyl-6-methoxy-1,4-benzoquinone in the cytosol. rxn03397_c0 (EC 2.1.1.201), no gene assigned.
- NADPH + O2 + H+ + 2-Octaprenyl-3-methyl-6-methoxy-1,4-benzoquinone => H2O + NADP + 2-Octaprenyl-3-methyl-5-hydroxy-6-methoxy-1,4-benzoquinone in the cytosol. 2-Octaprenyl-3-methyl-6-methoxy-1,4-benzoquinone ,NADPH2:oxygen oxidoreductase (EC 1.14.13.-), encoded by XDD1_RS06000.

Genes: XDD1_RS11845, XDD1_RS11790, XDD1_RS15045, XDD1_RS11850, XDD1_RS07350, XDD1_RS01875, XDD1_RS14910, XDD1_RS07060, XDD1_RS15050, XDD1_RS06000, XDD1_RS14730, XDD1_RS12275, XDD1_RS11855, XDD1_RS14760, XDD1_RS11835, XDD1_RS11860, XDD1_RS11840